Vitamin B2 metabolism in Roseburia nov ERR1022344
Subsystem of AGORA2 Roseburia nov ERR1022344, a genome-scale metabolic model of Roseburia nov ERR1022344, version 2.01. It holds 4 reactions and 6 genes.

reaction | equation | compartment | EC | gene rule | PMID
GTP diphosphokinase | ATP + GTP => AMP + Guanosine 3-diphosphate 5-triphosphate + H+ | cytosol | 2.7.6.5 | ERR1022344.contigs.RAST.CDS.562 or (ERR1022344.contigs.RAST.CDS.944 or ERR1022344.contigs.RAST.CDS.1879 or ERR1022344.contigs.RAST.CDS.2) | -
5-Nucleotidase (dTMP) | H2O + NMN => phosphate + N-Ribosylnicotinamide | cytosol | 3.1.3.35, 3.1.3.5, 3.1.3.89 | ERR1022344.contigs.RAST.CDS.1824 | -
Riboflavin Kinase | ATP + Riboflavin => ADP + FMN + H+ | cytosol | 2.7.1.26 | ERR1022344.contigs.RAST.CDS.2433 and ERR1022344.contigs.RAST.CDS.2433 | -
FMN Adenylyltransferase | ATP + FMN + H+ => FAD + Diphosphate | cytosol | 2.7.7.2 | ERR1022344.contigs.RAST.CDS.2433 and ERR1022344.contigs.RAST.CDS.2433 | -